Starch and sucrose metabolism in Butyrivibrio crossotus DSM 2876
Subsystem of AGORA 1.03 Butyrivibrio crossotus DSM 2876, a genome-scale metabolic model of Butyrivibrio crossotus DSM 2876. It holds 13 reactions and 7 genes.

- Maltose + maltotriose => D-glucose + Maltotetraose in the cytosol. Amylomaltase (maltotriose) (EC 2.4.1.25), encoded by 511680.4.peg.494.
- Maltose + Maltotetraose => D-glucose + maltopentaose in the cytosol. Amylomaltase (maltotetraose) (EC 2.4.1.25), encoded by 511680.4.peg.494.
- Maltose + maltopentaose => D-glucose + Maltohexaose in the cytosol. Amylomaltase (maltopentaose) (EC 2.4.1.25), encoded by 511680.4.peg.494.
- Maltose + Maltohexaose => D-glucose + maltoheptaose in the cytosol. Amylomaltase (maltohexaose) (EC 2.4.1.25), encoded by 511680.4.peg.494.
- 8 H2O + starch, structure 1 (1,6-{7[1,4-Glc], 4[1,4-Glc]}) => 8 D-glucose + starch, structure 2 (1,6-{2[1,4-Glc], [1,4-Glc]}) in the extracellular space. Alpha-Amylase, Extracellular (Strch1 -> Strch2), no gene assigned.
- H2O + starch, structure 2 (1,6-{2[1,4-Glc], [1,4-Glc]}) => D-glucose + Maltose in the extracellular space. Oligo-1, 6-Glucosidase (Strch2 ->Strch3), Extracellular, no gene assigned.
- glycogen, structure 2 (glycogenin-1,6-{7[1,4-Glc], 4[1,4-Glc]}) + 8 H2O => 8 D-glucose + glycogen, structure 4 (glycogenin-1,6-{2[1,4-Glc], [1,4-Glc]}) in the extracellular space. Alpha-Amylase, Extracellular (Glygn2 -> Glygn4), no gene assigned.
- glycogen, structure 4 (glycogenin-1,6-{2[1,4-Glc], [1,4-Glc]}) + H2O => D-glucose + glycogen, structure 5 (glycogenin-2[1,4-Glc]) in the extracellular space. Oligo-1, 6-Glucosidase (Glygn4 -> Glygn5), Extracellular, no gene assigned.
- glycogen, structure 5 (glycogenin-2[1,4-Glc]) + H2O => Tyr-194 of apo-glycogenin protein (primer for glycogen synthesis) + Maltose in the extracellular space. Glucoamylase, Extracellular (Glygn5 -> Malt), no gene assigned.
- H2O + Maltose => 2 D-glucose in the cytosol. Alpha-Glucosidase (EC 3.2.1.20), encoded by 511680.4.peg.1860.
- CTP + D-Glucose 1-phosphate + H+ <=> CDPglucose + Diphosphate in the cytosol. Glucose-1-phosphate cytidylyltransferase (EC 2.7.7.33), encoded by 511680.4.peg.454.
- Glycogen + H+ + phosphate <=> D-Glucose 1-phosphate + glycogen(n-1) in the cytosol. Glycogen phosphorylase, encoded by 511680.4.peg.211 or 511680.4.peg.773.
- ADP alpha-D-glucoside(2-) + glycogen(n-1) <=> ADP + Glycogen in the cytosol. Glycogen synthase ADPGlc, encoded by 511680.4.peg.109 or 511680.4.peg.2256.